Pathway: Biosynthesis of cofactors - Deinococcus sp. AJ005
KEGG pathway dein01240
Organism: Deinococcus sp. AJ005 (Prokaryotes > Bacteria > Deinococcota > Deinococcus)
Derived from the reference map by orthology, which does not show that the pathway is active here.
Class: Pathway map

[Cobalamin biosynthesis, cobyrinate a,c-diamide => cobalamin (module M00122, complete in this genome)]
1) Cob(II)yrinate a,c diamide => Adenosyl cobyrinate a,c diamide. 2 ATP + 2 Cob(II)yrinate a,c diamide + [Reduced NADPH---hemoprotein reductase] <=> 2 Triphosphate + 2 Adenosyl cobyrinate a,c diamide + [Oxidized NADPH---hemoprotein reductase] (R12184, EC 2.5.1.17). Catalysed by cob(I)alamin adenosyltransferase: DAAJ005_12830; cob(I)alamin adenosyltransferase: cobO (DAAJ005_11425).
2) Adenosyl cobyrinate a,c diamide => Adenosyl cobyrinate hexaamide. Adenosyl cobyrinate a,c diamide + 4 L-Glutamine + 4 ATP + 4 H2O <=> Adenosyl cobyrinate hexaamide + 4 L-Glutamate + 4 Orthophosphate + 4 ADP (R05225, EC 6.3.5.10). Catalysed by adenosylcobyric acid synthase: DAAJ005_11450.
3) Adenosyl cobyrinate hexaamide => Adenosyl cobinamide. ATP + Adenosyl cobyrinate hexaamide + (R)-1-Aminopropan-2-ol <=> ADP + Orthophosphate + Adenosyl cobinamide (R07302, EC 6.3.1.10). Catalysed by adenosylcobinamide-phosphate synthase: cobD (DAAJ005_11440).
4) Adenosyl cobinamide => Adenosyl cobinamide phosphate. Adenosyl cobinamide + ATP <=> Adenosyl cobinamide phosphate + ADP (R05221, EC 2.7.1.156). Catalysed by adenosylcobinamide kinase / adenosylcobinamide-phosphate guanylyltransferase: cobU (DAAJ005_11455). Alternatively: Adenosyl cobinamide + GTP <=> Adenosyl cobinamide phosphate + GDP (R06558, EC 2.7.1.156). Catalysed by adenosylcobinamide kinase / adenosylcobinamide-phosphate guanylyltransferase: cobU.
* Alternative to steps 3-4: Adenosyl cobyrinate hexaamide => Adenosyl cobinamide phosphate. Adenosyl cobyrinate hexaamide + D-1-Aminopropan-2-ol O-phosphate + ATP <=> Adenosyl cobinamide phosphate + ADP + Orthophosphate (R06529, EC 6.3.1.10). Catalysed by adenosylcobinamide-phosphate synthase: cobD.
5) Adenosyl cobinamide phosphate => Adenosine-GDP-cobinamide. Adenosyl cobinamide phosphate + GTP <=> Adenosine-GDP-cobinamide + Diphosphate (R05222, EC 2.7.7.62). Catalysed by adenosylcobinamide kinase / adenosylcobinamide-phosphate guanylyltransferase: cobU.
6) New starting compound: Dimethylbenzimidazole => N1-(5-Phospho-alpha-D-ribosyl)-5,6-dimethylbenzimidazole. Nicotinate D-ribonucleotide + Dimethylbenzimidazole <=> Nicotinate + N1-(5-Phospho-alpha-D-ribosyl)-5,6-dimethylbenzimidazole + H+ (R04148, EC 2.4.2.21). Catalysed by nicotinate-nucleotide--dimethylbenzimidazole phosphoribosyltransferase: cobT (DAAJ005_11460).
7) N1-(5-Phospho-alpha-D-ribosyl)-5,6-dimethylbenzimidazole => alpha-Ribazole. N1-(5-Phospho-alpha-D-ribosyl)-5,6-dimethylbenzimidazole + H2O <=> alpha-Ribazole + Orthophosphate (R04594, EC 3.1.3.73). Catalysed by alpha-ribazole phosphatase: DAAJ005_11415.
8) Adenosine-GDP-cobinamide + alpha-Ribazole => Cobamide coenzyme. Cobamide coenzyme + GMP <=> Adenosine-GDP-cobinamide + alpha-Ribazole (R05223, EC 2.7.8.26). Catalysed by adenosylcobinamide-GDP ribazoletransferase: DAAJ005_11410.

[Menaquinone biosynthesis, futalosine pathway (module M00930, complete in this genome)]
1) Chorismate => 3-[(1-Carboxyvinyl)oxy]benzoate. Chorismate <=> 3-[(1-Carboxyvinyl)oxy]benzoate + H2O (R10666, EC 4.2.1.151). Catalysed by chorismate dehydratase: DAAJ005_15885.
2) 3-[(1-Carboxyvinyl)oxy]benzoate => 6-Amino-6-deoxyfutalosine. S-Adenosyl-L-methionine + 3-[(1-Carboxyvinyl)oxy]benzoate + H2O <=> 6-Amino-6-deoxyfutalosine + L-Methionine + HCO3- (R10667, EC 2.5.1.120). Catalysed by aminodeoxyfutalosine synthase: mqnE (DAAJ005_15875).
3) 6-Amino-6-deoxyfutalosine => Futalosine. 6-Amino-6-deoxyfutalosine + H2O <=> Futalosine + Ammonia (R10695, EC 3.5.4.40). Catalysed by aminodeoxyfutalosine deaminase: DAAJ005_13600.
4) Futalosine => Dehypoxanthine futalosine. Futalosine + H2O <=> Dehypoxanthine futalosine + Hypoxanthine (R08587, EC 3.2.2.26). Catalysed by futalosine hydrolase: mqnB (DAAJ005_06390).
5) Dehypoxanthine futalosine => Cyclic dehypoxanthine futalosine. Dehypoxanthine futalosine + S-Adenosyl-L-methionine <=> Cyclic dehypoxanthine futalosine + 5'-Deoxyadenosine + L-Methionine (R08588, EC 1.21.98.1). Catalysed by cyclic dehypoxanthinyl futalosine synthase: mqnC (DAAJ005_10050).
6) Cyclic dehypoxanthine futalosine => 1,4-Dihydroxy-6-naphthoate. Cyclic dehypoxanthine futalosine <=> 1,4-Dihydroxy-6-naphthoate + Glycerone (R08589, EC 4.1.99.29). Catalysed by 5,8-dihydroxy-2-naphthoate synthase: DAAJ005_07510.

[Pyrimidine ribonucleotide biosynthesis, UMP => UDP/UTP,CDP/CTP (module M00052, complete in this genome)]
1) UMP <=> UDP. ATP + UMP <=> ADP + UDP (R00158, EC 2.7.4.22). Catalysed by uridylate kinase: DAAJ005_08485.
2) UDP <=> UTP. ATP + UDP <=> ADP + UTP (R00156, EC 2.7.4.6). Catalysed by nucleoside-diphosphate kinase: DAAJ005_13315.
3) UTP => CTP. ATP + UTP + Ammonia <=> ADP + Orthophosphate + CTP (R00571, EC 6.3.4.2). Catalysed by CTP synthase: DAAJ005_05340. Alternatively: ATP + UTP + L-Glutamine + H2O <=> ADP + Orthophosphate + CTP + L-Glutamate (R00573, EC 6.3.4.2). Catalysed by CTP synthase: DAAJ005_05340.
4) CTP <=> CDP. ATP + CDP <=> ADP + CTP (R00570, EC 2.7.4.6). Catalysed by nucleoside-diphosphate kinase: DAAJ005_13315.

[Coenzyme A biosynthesis, pantothenate => CoA (module M00120, complete in this genome)]
1) Pantothenate => D-4'-Phosphopantothenate. ATP + Pantothenate <=> ADP + D-4'-Phosphopantothenate (R03018, EC 2.7.1.33). Catalysed by type III pantothenate kinase: DAAJ005_10580.
2) D-4'-Phosphopantothenate => (R)-4'-Phosphopantothenoyl-L-cysteine. CTP + D-4'-Phosphopantothenate + L-Cysteine <=> CMP + Diphosphate + (R)-4'-Phosphopantothenoyl-L-cysteine (R04231, EC 6.3.2.5). Catalysed by phosphopantothenoylcysteine decarboxylase / phosphopantothenate---cysteine ligase: coaBC (DAAJ005_02460).
3) (R)-4'-Phosphopantothenoyl-L-cysteine => Pantetheine 4'-phosphate. (R)-4'-Phosphopantothenoyl-L-cysteine <=> Pantetheine 4'-phosphate + CO2 (R03269, EC 4.1.1.36). Catalysed by phosphopantothenoylcysteine decarboxylase / phosphopantothenate---cysteine ligase: coaBC.
4) Pantetheine 4'-phosphate => Dephospho-CoA. ATP + Pantetheine 4'-phosphate <=> Diphosphate + Dephospho-CoA (R03035, EC 2.7.7.3). Catalysed by pantetheine-phosphate adenylyltransferase: coaD (DAAJ005_02815).
5) Dephospho-CoA => CoA. ATP + Dephospho-CoA <=> ADP + CoA (R00130, EC 2.7.1.24). Catalysed by dephospho-CoA kinase: DAAJ005_05345.

[Molybdenum cofactor biosynthesis, GTP => molybdenum cofactor (module M00880, complete in this genome)]
1) GTP => (8S)-3',8-Cyclo-7,8-dihydroguanosine 5'-triphosphate. GTP + S-Adenosyl-L-methionine + Reduced acceptor <=> (8S)-3',8-Cyclo-7,8-dihydroguanosine 5'-triphosphate + 5'-Deoxyadenosine + L-Methionine + Acceptor (R09394, EC 4.1.99.22). Catalysed by GTP 3',8-cyclase: moaA (DAAJ005_02920).
2) (8S)-3',8-Cyclo-7,8-dihydroguanosine 5'-triphosphate => Precursor Z. (8S)-3',8-Cyclo-7,8-dihydroguanosine 5'-triphosphate + H2O <=> Precursor Z + Diphosphate (R11372, EC 4.6.1.17). Catalysed by cyclic pyranopterin monophosphate synthase: moaC (DAAJ005_14990).
3) Precursor Z => Molybdopterin. Precursor Z + 2 Thiocarboxy-[sulfur-carrier protein] <=> Molybdopterin + 2 Sulfur-carrier protein (R09395, EC 2.8.1.12). Catalysed by MoaE-MoaD fusion protein: moaD (DAAJ005_02670).
4) Molybdopterin => Adenylated molybdopterin. ATP + Molybdopterin <=> Diphosphate + Adenylated molybdopterin (R09726, EC 2.7.7.75). Catalysed by molybdopterin adenylyltransferase: DAAJ005_11285.
5) Adenylated molybdopterin => Molybdoenzyme molybdenum cofactor. Adenylated molybdopterin + Molybdate <=> Molybdoenzyme molybdenum cofactor + AMP + H2O (R09735, EC 2.10.1.1). Catalysed by molybdopterin molybdotransferase: DAAJ005_12745.

[Adenine ribonucleotide biosynthesis, IMP => ADP,ATP (module M00049, complete in this genome)]
1) IMP => N6-(1,2-Dicarboxyethyl)-AMP. GTP + IMP + L-Aspartate <=> GDP + Orthophosphate + N6-(1,2-Dicarboxyethyl)-AMP (R01135, EC 6.3.4.4). Catalysed by adenylosuccinate synthase: DAAJ005_17775.
2) N6-(1,2-Dicarboxyethyl)-AMP => AMP. N6-(1,2-Dicarboxyethyl)-AMP <=> Fumarate + AMP (R01083, EC 4.3.2.2). Catalysed by adenylosuccinate lyase: DAAJ005_08550.
3) AMP => ADP. ATP + AMP <=> 2 ADP (R00127, EC 2.7.4.3). Catalysed by adenylate kinase: DAAJ005_10865.
4) ADP => ATP. ATP + NDP <=> ADP + Nucleoside triphosphate (R00331, EC 2.7.4.6). Catalysed by nucleoside-diphosphate kinase: DAAJ005_13315.

[Lipoic acid biosynthesis, plants and bacteria, octanoyl-ACP => dihydrolipoyl-E2/H (module M00881, complete in this genome)]
1) Octanoyl-[acp] => [Lipoyl-carrier protein E2]-N6-octanoyl-L-lysine. Octanoyl-[acp] + Lipoyl-carrier protein E2 <=> [Lipoyl-carrier protein E2]-N6-octanoyl-L-lysine + Acyl-carrier protein (R12427, EC 2.3.1.181). Catalysed by lipoyl(octanoyl) transferase: lipB (DAAJ005_07115).
2) [Lipoyl-carrier protein E2]-N6-octanoyl-L-lysine => Enzyme N6-(dihydrolipoyl)lysine. [Lipoyl-carrier protein E2]-N6-octanoyl-L-lysine + [Fe-S] cluster scaffold protein carrying a [4Fe-4S]2+ cluster + 2 S-Adenosyl-L-methionine + 2 Reduced [2Fe-2S] ferredoxin + 8 H+ <=> Enzyme N6-(dihydrolipoyl)lysine + [Fe-S] cluster scaffold protein + 2 Hydrogen sulfide + 4 Fe2+ + 2 L-Methionine + 2 5'-Deoxyadenosine + 2 Oxidized [2Fe-2S] ferredoxin (R12423, EC 2.8.1.8). Catalysed by lipoyl synthase: lipA (DAAJ005_07110).
3) From the substrate of step 1: Octanoyl-[acp] => [Glycine cleavage system H]-N6-octanoyl-L-lysine. Octanoyl-[acp] + Glycine cleavage system H <=> [Glycine cleavage system H]-N6-octanoyl-L-lysine + Acyl-carrier protein (R12428, EC 2.3.1.181). Catalysed by lipoyl(octanoyl) transferase: lipB.
4) [Glycine cleavage system H]-N6-octanoyl-L-lysine => Dihydrolipoylprotein. [Glycine cleavage system H]-N6-octanoyl-L-lysine + [Fe-S] cluster scaffold protein carrying a [4Fe-4S]2+ cluster + 2 S-Adenosyl-L-methionine + 2 Reduced [2Fe-2S] ferredoxin + 8 H+ <=> Dihydrolipoylprotein + [Fe-S] cluster scaffold protein + 2 Hydrogen sulfide + 4 Fe2+ + 2 L-Methionine + 2 5'-Deoxyadenosine + 2 Oxidized [2Fe-2S] ferredoxin (R12424, EC 2.8.1.8). Catalysed by lipoyl synthase: lipA.

[Pimeloyl-ACP biosynthesis, BioC-BioH pathway, malonyl-ACP => pimeloyl-ACP (module M00572, partly present)]
1) Malonyl-[acyl-carrier protein] => Malonyl-[acp] methyl ester. Reaction R09543. No gene is listed for this step.
2) Malonyl-[acp] methyl ester => 3-Ketoglutaryl-[acp] methyl ester. Malonyl-[acp] methyl ester + Malonyl-[acyl-carrier protein] <=> 3-Ketoglutaryl-[acp] methyl ester + CO2 + Acyl-carrier protein (R10115, EC 2.3.1.179). Catalysed by 3-oxoacyl-[acyl-carrier-protein] synthase II: fabF (DAAJ005_05955).
3) 3-Ketoglutaryl-[acp] methyl ester => 3-Hydroxyglutaryl-[acp] methyl ester. 3-Ketoglutaryl-[acp] methyl ester + NADPH + H+ <=> 3-Hydroxyglutaryl-[acp] methyl ester + NADP+ (R10116, EC 1.1.1.100). Catalysed by 3-oxoacyl-[acyl-carrier protein] reductase: DAAJ005_01375, tmpR (DAAJ005_03060), DAAJ005_04120, fabG (DAAJ005_05945), DAAJ005_06385.
4) 3-Hydroxyglutaryl-[acp] methyl ester => Enoylglutaryl-[acp] methyl ester. 3-Hydroxyglutaryl-[acp] methyl ester <=> Enoylglutaryl-[acp] methyl ester + H2O (R10117, EC 4.2.1.59). Catalysed by 3-hydroxyacyl-[acyl-carrier-protein] dehydratase: fabZ (DAAJ005_06025).
5) Enoylglutaryl-[acp] methyl ester => Glutaryl-[acp] methyl ester. Enoylglutaryl-[acp] methyl ester + NADPH + H+ <=> Glutaryl-[acp] methyl ester + NADP+ (R10118, EC 1.3.1.10). Catalysed by enoyl-[acyl-carrier protein] reductase I: DAAJ005_03200.
6) Glutaryl-[acp] methyl ester => 3-Ketopimeloyl-[acp] methyl ester. Glutaryl-[acp] methyl ester + Malonyl-[acyl-carrier protein] <=> 3-Ketopimeloyl-[acp] methyl ester + CO2 + Acyl-carrier protein (R10119, EC 2.3.1.179). Catalysed by 3-oxoacyl-[acyl-carrier-protein] synthase II: fabF.
7) 3-Ketopimeloyl-[acp] methyl ester => 3-Hydroxypimeloyl-[acp] methyl ester. 3-Ketopimeloyl-[acp] methyl ester + NADPH + H+ <=> 3-Hydroxypimeloyl-[acp] methyl ester + NADP+ (R10120, EC 1.1.1.100). Catalysed by 3-oxoacyl-[acyl-carrier protein] reductase: DAAJ005_01375, tmpR, DAAJ005_04120, fabG, DAAJ005_06385.
8) 3-Hydroxypimeloyl-[acp] methyl ester => Enoylpimeloyl-[acp] methyl ester. 3-Hydroxypimeloyl-[acp] methyl ester <=> Enoylpimeloyl-[acp] methyl ester + H2O (R10121, EC 4.2.1.59). Catalysed by 3-hydroxyacyl-[acyl-carrier-protein] dehydratase: fabZ.
9) Enoylpimeloyl-[acp] methyl ester => Pimeloyl-[acyl-carrier protein] methyl ester. Enoylpimeloyl-[acp] methyl ester + NADPH + H+ <=> Pimeloyl-[acyl-carrier protein] methyl ester + NADP+ (R10122, EC 1.3.1.10). Catalysed by enoyl-[acyl-carrier protein] reductase I: DAAJ005_03200.
10) Pimeloyl-[acyl-carrier protein] methyl ester => Pimeloyl-[acyl-carrier protein]. Reaction R09725. No gene is listed for this step.

[Heme biosynthesis, plants and bacteria, glutamate => heme (module M00121, partly present)]
1) L-Glutamate => L-Glutamyl-tRNA(Glu). tRNA(Glu) + L-Glutamate + ATP <=> L-Glutamyl-tRNA(Glu) + Diphosphate + AMP (R05578, EC 6.1.1.17). Catalysed by glutamyl-tRNA synthetase: DAAJ005_06725.
2) L-Glutamyl-tRNA(Glu) => (S)-4-Amino-5-oxopentanoate. L-Glutamyl-tRNA(Glu) + NADPH + H+ <=> (S)-4-Amino-5-oxopentanoate + tRNA(Glu) + NADP+ (R04109, EC 1.2.1.70). Catalysed by glutamyl-tRNA reductase: DAAJ005_10325.
3) (S)-4-Amino-5-oxopentanoate => 5-Aminolevulinate. 5-Aminolevulinate <=> (S)-4-Amino-5-oxopentanoate (R02272, EC 5.4.3.8). Catalysed by glutamate-1-semialdehyde 2,1-aminomutase: hemL (DAAJ005_02720).
4) 5-Aminolevulinate => Porphobilinogen. 2 5-Aminolevulinate <=> Porphobilinogen + 2 H2O (R00036, EC 4.2.1.24). Catalysed by porphobilinogen synthase: hemB (DAAJ005_11605).
5) Porphobilinogen => Hydroxymethylbilane. 4 Porphobilinogen + H2O <=> Hydroxymethylbilane + 4 Ammonia (R00084, EC 2.5.1.61). Catalysed by hydroxymethylbilane synthase: hemC (DAAJ005_06360).
6) Hydroxymethylbilane => Uroporphyrinogen III. Hydroxymethylbilane <=> Uroporphyrinogen III + H2O (R03165, EC 4.2.1.75). Catalysed by uroporphyrinogen-III synthase: DAAJ005_16510; uroporphyrinogen III methyltransferase / synthase: cobA (DAAJ005_12965).
7) Uroporphyrinogen III => Coproporphyrinogen III. Reaction R03197. No gene is listed for this step.
8) Coproporphyrinogen III => Protoporphyrinogen IX. Coproporphyrinogen III + 2 S-Adenosyl-L-methionine <=> Protoporphyrinogen IX + 2 CO2 + 2 L-Methionine + 2 5'-Deoxyadenosine (R06895, EC 1.3.98.3). Catalysed by oxygen-independent coproporphyrinogen III oxidase: DAAJ005_14145.
9) Protoporphyrinogen IX => Protoporphyrin. Reaction R03222 or R09489 or R12605. No gene is listed for this step.
10) Protoporphyrin => Heme. Reaction R00310. No gene is listed for this step.

[Siroheme biosynthesis, glutamyl-tRNA => siroheme (module M00846, partly present)]
1) L-Glutamyl-tRNA(Glu) => (S)-4-Amino-5-oxopentanoate. Reaction R04109 (DAAJ005_10325), as in step 2 of module M00121.
2) (S)-4-Amino-5-oxopentanoate => 5-Aminolevulinate. Reaction R02272 (hemL), as in step 3 of module M00121.
3) 5-Aminolevulinate => Porphobilinogen. Reaction R00036 (hemB), as in step 4 of module M00121.
4) Porphobilinogen => Hydroxymethylbilane. Reaction R00084 (hemC), as in step 5 of module M00121.
5) Hydroxymethylbilane => Uroporphyrinogen III. Reaction R03165 (DAAJ005_16510, cobA), as in step 6 of module M00121.
6) Uroporphyrinogen III => Precorrin 2. 2 S-Adenosyl-L-methionine + Uroporphyrinogen III <=> 2 S-Adenosyl-L-homocysteine + Precorrin 2 (R03194, EC 2.1.1.107). Catalysed by uroporphyrinogen III methyltransferase / synthase: cobA.
7) Precorrin 2 => Sirohydrochlorin. Precorrin 2 + NAD+ <=> Sirohydrochlorin + NADH + H+ (R03947, EC 1.3.1.76). Catalysed by precorrin-2 dehydrogenase: DAAJ005_10330.
8) Sirohydrochlorin => Siroheme. Reaction R02864. No gene is listed for this step.

[De novo pyrimidine biosynthesis, glutamine (+ PRPP) => UMP (module M00051, partly present)]
1) L-Glutamine => Carbamoyl phosphate. 2 ATP + L-Glutamine + HCO3- + H2O <=> 2 ADP + Orthophosphate + L-Glutamate + Carbamoyl phosphate (R00575, EC 6.3.5.5). Catalysed by carbamoyl-phosphate synthase large subunit: carB (DAAJ005_14910); carbamoyl-phosphate synthase small subunit: carA (DAAJ005_04260).
2) Carbamoyl phosphate => N-Carbamoyl-L-aspartate. Carbamoyl phosphate + L-Aspartate <=> Orthophosphate + N-Carbamoyl-L-aspartate (R01397, EC 2.1.3.2). Catalysed by aspartate carbamoyltransferase catalytic subunit: DAAJ005_02985.
3) N-Carbamoyl-L-aspartate => (S)-Dihydroorotate. (S)-Dihydroorotate + H2O <=> N-Carbamoyl-L-aspartate (R01993, EC 3.5.2.3). Catalysed by dihydroorotase: DAAJ005_02995.
4) (S)-Dihydroorotate => Orotate. (S)-Dihydroorotate + Quinone <=> Orotate + Hydroquinone (R01868, EC 1.3.5.2). Catalysed by dihydroorotate dehydrogenase: DAAJ005_12945.
5) Orotate + 5-Phospho-alpha-D-ribose 1-diphosphate => Orotidine 5'-phosphate. Orotidine 5'-phosphate + Diphosphate <=> Orotate + 5-Phospho-alpha-D-ribose 1-diphosphate (R01870, EC 2.4.2.10). Catalysed by orotate phosphoribosyltransferase: pyrE (DAAJ005_11120).
6) Orotidine 5'-phosphate => UMP. Orotidine 5'-phosphate <=> UMP + CO2 (R00965, EC 4.1.1.23). Catalysed by orotidine-5'-phosphate decarboxylase: pyrF (DAAJ005_17440).

[Pantothenate biosynthesis, valine/L-aspartate => pantothenate (module M00119, partly present)]
1) L-Valine <=> 3-Methyl-2-oxobutanoic acid. L-Valine + 2-Oxoglutarate <=> 3-Methyl-2-oxobutanoic acid + L-Glutamate (R01214, EC 2.6.1.42). Catalysed by branched-chain amino acid aminotransferase: DAAJ005_12210.
2) 3-Methyl-2-oxobutanoic acid => 2-Dehydropantoate. 5,10-Methylenetetrahydrofolate + 3-Methyl-2-oxobutanoic acid + H2O <=> Tetrahydrofolate + 2-Dehydropantoate (R01226, EC 2.1.2.11). Catalysed by 3-methyl-2-oxobutanoate hydroxymethyltransferase: panB (DAAJ005_05845).
3) 2-Dehydropantoate => (R)-Pantoate. (R)-Pantoate + NADP+ <=> 2-Dehydropantoate + NADPH + H+ (R02472, EC 1.1.1.169). Catalysed by 2-dehydropantoate 2-reductase: DAAJ005_01370, DAAJ005_04100.
4) New starting compound: L-Aspartate => beta-Alanine. Reaction R00489. No gene is listed for this step.
5) (R)-Pantoate + beta-Alanine => Pantothenate. ATP + (R)-Pantoate + beta-Alanine <=> AMP + Diphosphate + Pantothenate (R02473, EC 6.3.2.1). Catalysed by pantoate--beta-alanine ligase: DAAJ005_08565.

[C1-unit interconversion, prokaryotes (module M00140, partly present)]
1) Tetrahydrofolate => 5,10-Methylenetetrahydrofolate. 5,10-Methylenetetrahydrofolate + Glycine + H2O <=> Tetrahydrofolate + L-Serine (R00945, EC 2.1.2.1). Catalysed by glycine hydroxymethyltransferase: DAAJ005_07625.
2) 5,10-Methylenetetrahydrofolate <=> 5,10-Methenyltetrahydrofolate. 5,10-Methylenetetrahydrofolate + NADP+ <=> 5,10-Methenyltetrahydrofolate + NADPH (R01220, EC 1.5.1.5). Catalysed by methylenetetrahydrofolate dehydrogenase (NADP+) / methenyltetrahydrofolate cyclohydrolase: DAAJ005_06745, folD (DAAJ005_12595).
3) 5,10-Methenyltetrahydrofolate <=> 10-Formyltetrahydrofolate. 5,10-Methenyltetrahydrofolate + H2O <=> 10-Formyltetrahydrofolate + H+ (R01655, EC 3.5.4.9). Catalysed by methylenetetrahydrofolate dehydrogenase (NADP+) / methenyltetrahydrofolate cyclohydrolase: DAAJ005_06745, folD.
4) 10-Formyltetrahydrofolate => Tetrahydrofolate. Reaction R00943. No gene is listed for this step.

[Further reactions]
* Sirohydrochlorin => Cobalt-sirohydrochlorin. Sirohydrochlorin + Cobalt ion <=> Cobalt-sirohydrochlorin + 2 H+ (R05807, EC 4.99.1.3). Catalysed by sirohydrochlorin cobaltochelatase: DAAJ005_04545.
* (1R,6R)-6-Hydroxy-2-succinylcyclohexa-2,4-diene-1-carboxylate => 2-Succinylbenzoate. 2-Succinylbenzoate + H2O <=> (1R,6R)-6-Hydroxy-2-succinylcyclohexa-2,4-diene-1-carboxylate (R04031, EC 4.2.1.113). Catalysed by o-succinylbenzoate synthase: menC (DAAJ005_06065).
* 1,4-Dihydroxy-2-naphthoyl-CoA => 1,4-Dihydroxy-2-naphthoate. 1,4-Dihydroxy-2-naphthoyl-CoA + H2O <=> 1,4-Dihydroxy-2-naphthoate + CoA (R07262, EC 3.1.2.28). Catalysed by 1,4-dihydroxy-2-naphthoyl-CoA hydrolase: DAAJ005_06350, DAAJ005_09150.
* Riboflavin => FMN. ATP + Riboflavin <=> ADP + FMN (R00549, EC 2.7.1.26). Catalysed by riboflavin kinase / FMN adenylyltransferase: ribF (DAAJ005_07520).
* FMN => FAD. ATP + FMN <=> Diphosphate + FAD (R00161, EC 2.7.7.2). Catalysed by riboflavin kinase / FMN adenylyltransferase: ribF.
* Demethylmenaquinol => Menaquinol. Demethylmenaquinol + S-Adenosyl-L-methionine <=> Menaquinol + S-Adenosyl-L-homocysteine (R09736, EC 2.1.1.163). Catalysed by demethylmenaquinone methyltransferase / 2-methoxy-6-polyprenyl-1,4-benzoquinol methylase: ubiE (DAAJ005_02270).
* 4-Hydroxybenzoate + all-trans-Polyprenyl diphosphate => 4-Hydroxy-3-polyprenylbenzoate. all-trans-Polyprenyl diphosphate + 4-Hydroxybenzoate <=> 4-Hydroxy-3-polyprenylbenzoate + Diphosphate (R05000, EC 2.5.1.39). Catalysed by 4-hydroxybenzoate polyprenyltransferase: DAAJ005_02215.
* 4-Hydroxy-3-polyprenylbenzoate => 2-Polyprenylphenol. 2-Polyprenylphenol + CO2 <=> 4-Hydroxy-3-polyprenylbenzoate (R04985, EC 4.1.1.98). Catalysed by 4-hydroxy-3-polyprenylbenzoate decarboxylase: DAAJ005_04220; flavin prenyltransferase: DAAJ005_12300.
* 2-Methoxy-6-all-trans-polyprenyl-1,4-benzoquinol => 5-Methoxy-2-methyl-3-(all-trans-polyprenyl)benzene-1,4-diol. S-Adenosyl-L-methionine + 2-Methoxy-6-all-trans-polyprenyl-1,4-benzoquinol <=> S-Adenosyl-L-homocysteine + 5-Methoxy-2-methyl-3-(all-trans-polyprenyl)benzene-1,4-diol (R09737, EC 2.1.1.201). Catalysed by demethylmenaquinone methyltransferase / 2-methoxy-6-polyprenyl-1,4-benzoquinol methylase: ubiE.
* L-Tryptophan => L-Formylkynurenine. L-Tryptophan + Oxygen <=> L-Formylkynurenine (R00678, EC 1.13.11.11). Catalysed by tryptophan 2,3-dioxygenase: DAAJ005_01545.
* L-Formylkynurenine => L-Kynurenine. L-Formylkynurenine + H2O <=> Formate + L-Kynurenine (R01959, EC 3.5.1.9). Catalysed by arylformamidase: DAAJ005_01310.
* 3-Hydroxy-L-kynurenine => 3-Hydroxyanthranilate. 3-Hydroxy-L-kynurenine + H2O <=> 3-Hydroxyanthranilate + L-Alanine (R02668, EC 3.7.1.3). Catalysed by kynureninase: kynU (DAAJ005_01550).
* D-Fructose 6-phosphate => D-Mannose 6-phosphate. D-Mannose 6-phosphate <=> D-Fructose 6-phosphate (R00772, EC 5.3.1.8). Catalysed by mannose-6-phosphate isomerase: DAAJ005_05795.
* 7,8-Dihydroneopterin => 6-(Hydroxymethyl)-7,8-dihydropterin. 7,8-Dihydroneopterin <=> Glycolaldehyde + 6-(Hydroxymethyl)-7,8-dihydropterin (R03504, EC 4.1.2.25). Catalysed by 7,8-dihydroneopterin aldolase/epimerase/oxygenase: folB (DAAJ005_16780).
* 6-(Hydroxymethyl)-7,8-dihydropterin => Dihydropteroate. 6-(Hydroxymethyl)-7,8-dihydropterin + 4-Aminobenzoate <=> Dihydropteroate + H2O (R03066, EC 2.5.1.15). Catalysed by dihydropteroate synthase: folP (DAAJ005_16785).
* 6-Hydroxymethyl-7,8-dihydropterin diphosphate => Dihydropteroate. 6-Hydroxymethyl-7,8-dihydropterin diphosphate + 4-Aminobenzoate <=> Diphosphate + Dihydropteroate (R03067, EC 2.5.1.15). Catalysed by dihydropteroate synthase: folP.
* Dihydropteroate => Dihydrofolate. ATP + Dihydropteroate + L-Glutamate <=> ADP + Orthophosphate + Dihydrofolate (R02237, EC 6.3.2.12, 6.3.2.17). Catalysed by dihydrofolate synthase / folylpolyglutamate synthase: DAAJ005_02545, DAAJ005_05215.
* Dihydrofolate <=> Tetrahydrofolate. Tetrahydrofolate + NAD+ <=> Dihydrofolate + NADH + H+ (R00936, EC 1.5.1.3). Catalysed by dihydrofolate reductase: DAAJ005_17625.
* Dihydrofolate <=> Tetrahydrofolate. Tetrahydrofolate + NADP+ <=> Dihydrofolate + NADPH + H+ (R00939, EC 1.5.1.3). Catalysed by dihydrofolate reductase: DAAJ005_17625.
* UDP-glucose => UDP-glucuronate. UDP-glucose + H2O + 2 NAD+ <=> UDP-glucuronate + 2 NADH + 2 H+ (R00286, EC 1.1.1.22). Catalysed by UDPglucose 6-dehydrogenase: DAAJ005_16715.
* L-Gulonate => L-Gulono-1,4-lactone. L-Gulono-1,4-lactone + H2O <=> L-Gulonate (R02933, EC 3.1.1.17). Catalysed by gluconolactonase: DAAJ005_01935, DAAJ005_03825.
* Pyridoxine phosphate => Pyridoxal phosphate. Pyridoxine phosphate + Oxygen <=> Hydrogen peroxide + Pyridoxal phosphate (R00278, EC 1.4.3.5). Catalysed by pyridoxamine 5'-phosphate oxidase: pdxH (DAAJ005_06425).
* Thiamine => Thiamin diphosphate. ATP + Thiamine <=> AMP + Thiamin diphosphate (R00619, EC 2.7.6.2). Catalysed by thiamine pyrophosphokinase: DAAJ005_02735.
* (2R)-O-Phospho-3-sulfolactate => (2R)-3-Sulfolactate. (2R)-O-Phospho-3-sulfolactate + H2O <=> (2R)-3-Sulfolactate + Orthophosphate (R05789, EC 3.1.3.71). Catalysed by 2-phosphosulfolactate phosphatase: DAAJ005_13580.
* 3-Aminopropanal => beta-Alanine. 3-Aminopropanal + NAD+ + H2O <=> beta-Alanine + NADH + H+ (R00904, EC 1.2.1.3). Catalysed by aldehyde dehydrogenase (NAD+): DAAJ005_07560.
* Siroheme => 12,18-Didecarboxysiroheme. Siroheme <=> 12,18-Didecarboxysiroheme + 2 CO2 (R12000, EC 4.1.1.111). Catalysed by siroheme decarboxylase: DAAJ005_09180.
* D-Ribose 5-phosphate + D-Glyceraldehyde 3-phosphate + L-Glutamine => Pyridoxal phosphate. D-Ribose 5-phosphate + D-Glyceraldehyde 3-phosphate + L-Glutamine <=> Pyridoxal phosphate + L-Glutamate + 3 H2O + Orthophosphate (R10089, EC 4.3.3.6). Catalysed by pyridoxal 5'-phosphate synthase pdxS subunit: pdxS (DAAJ005_09815); pyridoxal 5'-phosphate synthase pdxT subunit: pdxT (DAAJ005_09820).
* (R)-2-Hydroxybutane-1,2,4-tricarboxylate <=> Homoisocitrate (R09720, EC 4.2.1.114). Catalysed by methanogen homoaconitase large subunit: DAAJ005_11930; methanogen homoaconitase small subunit: DAAJ005_09955.
* (R)-(Homo)2-citrate <=> (-)-threo-Iso(homo)2-citrate (R10391, EC 4.2.1.114). Catalysed by methanogen homoaconitase large subunit: DAAJ005_11930; methanogen homoaconitase small subunit: DAAJ005_09955.
* (R)-(Homo)3-citrate <=> (-)-threo-Iso(homo)3-citrate (R10394, EC 4.2.1.114). Catalysed by methanogen homoaconitase large subunit: DAAJ005_11930; methanogen homoaconitase small subunit: DAAJ005_09955.
* 4-Amino-4-deoxychorismate => 4-Aminobenzoate. 4-Amino-4-deoxychorismate <=> 4-Aminobenzoate + Pyruvate (R05553, EC 4.1.3.38). Catalysed by 4-amino-4-deoxychorismate lyase: DAAJ005_12930.
* Phylloquinone => Phylloquinol. Phylloquinone + NADH + H+ <=> Phylloquinol + NAD+ (R03816, EC 1.6.5.2). Catalysed by NAD(P)H dehydrogenase (quinone): wrbA (DAAJ005_11405); NAD(P)H dehydrogenase (quinone): DAAJ005_06300.
* Heme => Heme O. Heme + H2O + trans,trans-Farnesyl diphosphate <=> Heme O + Diphosphate (R07411, EC 2.5.1.141). Catalysed by heme o synthase: DAAJ005_06325.
* Heme O => Heme A. Heme O + H2O + 2 Acceptor <=> Heme A + 2 Reduced acceptor (R07412, EC 1.17.99.9). Catalysed by heme a synthase: DAAJ005_06330.
* GTP => 7,8-Dihydroneopterin 3'-triphosphate. GTP + H2O <=> 7,8-Dihydroneopterin 3'-triphosphate + Formate (R00424, EC 3.5.4.16). Catalysed by GTP cyclohydrolase IA: folE (DAAJ005_14180).
* Menaquinone => Menaquinol. Menaquinone + H+ + NADH <=> Menaquinol + NAD+ (R02964, EC 1.6.5.2). Catalysed by NAD(P)H dehydrogenase (quinone): wrbA; NAD(P)H dehydrogenase (quinone): DAAJ005_06300.
* Dihydrofolate <=> Folate. Dihydrofolate + NAD+ <=> Folate + NADH + H+ (R02235, EC 1.5.1.3). Catalysed by dihydrofolate reductase: DAAJ005_17625.
* Folate => Tetrahydrofolate. Tetrahydrofolate + 2 NAD+ <=> Folate + 2 NADH + 2 H+ (R00937, EC 1.5.1.3). Catalysed by dihydrofolate reductase: DAAJ005_17625.
* Tetrahydrofolate <=> THF-L-glutamate. ATP + Tetrahydrofolate + L-Glutamate <=> ADP + Orthophosphate + THF-L-glutamate (R00942, EC 6.3.2.17). Catalysed by dihydrofolate synthase / folylpolyglutamate synthase: DAAJ005_02545, DAAJ005_05215.
* Folate => Tetrahydrofolate. Tetrahydrofolate + 2 NADP+ <=> Folate + 2 NADPH + 2 H+ (R00940, EC 1.5.1.3). Catalysed by dihydrofolate reductase: DAAJ005_17625.
* Dihydrofolate <=> Folate. Dihydrofolate + NADP+ <=> Folate + NADPH + H+ (R02236, EC 1.5.1.3). Catalysed by dihydrofolate reductase: DAAJ005_17625.
* Enzyme N6-(dihydrolipoyl)lysine <=> Enzyme N6-(lipoyl)lysine. Enzyme N6-(dihydrolipoyl)lysine + NAD+ <=> Enzyme N6-(lipoyl)lysine + NADH + H+ (R07618, EC 1.8.1.4). Catalysed by dihydrolipoyl dehydrogenase: lpdA (DAAJ005_04305), lpdA (DAAJ005_05800).
* Pyridoxal <=> Pyridoxal phosphate. ATP + Pyridoxal <=> ADP + Pyridoxal phosphate (R00174, EC 2.7.1.35). Catalysed by pyridoxine kinase: pdxY (DAAJ005_05000).
* L-Methionine => S-Adenosyl-L-methionine. Orthophosphate + Diphosphate + S-Adenosyl-L-methionine <=> ATP + L-Methionine + H2O (R00177, EC 2.5.1.6). Catalysed by S-adenosylmethionine synthetase: DAAJ005_15690.
* Cob(I)alamin => Cobamide coenzyme. ATP + Cob(I)alamin <=> Triphosphate + Cobamide coenzyme (R01492, EC 2.5.1.17). Catalysed by cob(I)alamin adenosyltransferase: DAAJ005_12830; cob(I)alamin adenosyltransferase: cobO.
* Pyridoxine <=> Pyridoxine phosphate. ATP + Pyridoxine <=> ADP + Pyridoxine phosphate (R01909, EC 2.7.1.35). Catalysed by pyridoxine kinase: pdxY.
* L-Cysteine => [Enzyme]-S-sulfanylcysteine. [Enzyme]-cysteine + L-Cysteine <=> [Enzyme]-S-sulfanylcysteine + L-Alanine (R07460, EC 2.8.1.7). Catalysed by cysteine desulfurase: DAAJ005_07375.
* 7,8-Dihydrobiopterin => Tetrahydrobiopterin. Tetrahydrobiopterin + NADP+ <=> 7,8-Dihydrobiopterin + NADPH + H+ (R11765, EC 1.5.1.3). Catalysed by dihydrofolate reductase: DAAJ005_17625.
* THF-polyglutamate <=> THF-polyglutamate. ATP + THF-polyglutamate(n) + L-Glutamate <=> ADP + Orthophosphate + THF-polyglutamate(n+1) (R04241, EC 6.3.2.17). Catalysed by dihydrofolate synthase / folylpolyglutamate synthase: DAAJ005_02545, DAAJ005_05215.

[Other genes on the map]
* folK (DAAJ005_16775): 2-amino-4-hydroxy-6-hydroxymethyldihydropteridine diphosphokinase [K00950; EC 2.7.6.3]

[Modules complete in this genome]
* Adenine ribonucleotide biosynthesis, IMP => ADP,ATP (M00049)
* Pyrimidine ribonucleotide biosynthesis, UMP => UDP/UTP,CDP/CTP (M00052)
* Coenzyme A biosynthesis, pantothenate => CoA (M00120)
* Cobalamin biosynthesis, cobyrinate a,c-diamide => cobalamin (M00122)
* Lipoic acid biosynthesis, plants and bacteria, octanoyl-ACP => dihydrolipoyl-E2/H (M00881)
* Molybdenum cofactor biosynthesis, GTP => molybdenum cofactor (M00880)
* Pyridoxal phosphate biosynthesis, R5P + glyceraldehyde-3P + glutamine => pyridoxal-P (M00916)
* Menaquinone biosynthesis, futalosine pathway (M00930)
